One subsystem of NT5005 (franciscozorrilla/melanie_screen_GEMs), a genome-scale metabolic model of an organism or community that the file does not name: 23 reactions and 24 genes.
The model file names no subsystems; reactions are grouped by the subsystem or pathway that their identifiers have in BiGG, VMH, KEGG or MetaCyc, so a group may be only a fragment of its pathway.

reaction | equation | compartment | EC | gene rule | PMID
Adenylosuccinate synthase | L-Aspartate + GTP + IMP -> N6-(1,2-Dicarboxyethyl)-AMP + GDP + 2 H+ + Phosphate | cytosol | 6.3.4.4 | NZ_CP022413_2_2325 | -
Adenylsuccinate lyase | N6-(1,2-Dicarboxyethyl)-AMP <-> AMP + Fumarate | cytosol | 4.3.2.2 | NZ_CP022413_2_2413 | -
Adenylosuccinate lyase | (S)-2-[5-Amino-1-(5-phospho-D-ribosyl)imidazole-4-carboxamido]succinate <-> 5-Amino-1-(5-Phospho-D-ribosyl)imidazole-4-carboxamide + Fumarate | cytosol | 4.3.2.2 | NZ_CP022413_2_2413 | -
Phosphoribosylaminoimidazolecarboxamide formyltransferase | 10-Formyltetrahydrofolate + 5-Amino-1-(5-Phospho-D-ribosyl)imidazole-4-carboxamide <-> 5-Formamido-1-(5-phospho-D-ribosyl)imidazole-4-carboxamide + 5,6,7,8-Tetrahydrofolate | cytosol | 2.1.2.3 | NZ_CP022413_2_949 | -
IMP cyclohydrolase | H2O + IMP <-> 5-Formamido-1-(5-phospho-D-ribosyl)imidazole-4-carboxamide | cytosol | 3.5.4.10 | NZ_CP022413_2_949 | -
Phosphoribosylglycinamide formyltransferase | 10-Formyltetrahydrofolate + N1-(5-Phospho-D-ribosyl)glycinamide <-> N2-Formyl-N1-(5-phospho-D-ribosyl)glycinamide + H+ + 5,6,7,8-Tetrahydrofolate | cytosol | 2.1.2.2 | NZ_CP022413_2_2331 | -
Phosphoribosylformylglycinamidine synthase | ATP + N2-Formyl-N1-(5-phospho-D-ribosyl)glycinamide + L-Glutamine + H2O -> ADP + 2-(Formamido)-N1-(5-phospho-D-ribosyl)acetamidine + L-Glutamate + H+ + Phosphate | cytosol | 6.3.5.3 | NZ_CP022413_2_965 | -
Phosphoribosylaminoimidazole synthase | ATP + 2-(Formamido)-N1-(5-phospho-D-ribosyl)acetamidine -> ADP + 5-amino-1-(5-phospho-D-ribosyl)imidazole + 2 H+ + Phosphate | cytosol | 6.3.3.1 | NZ_CP022413_2_2332 | -
Phosphoribosylaminoimidazole carboxylase | 5-amino-1-(5-phospho-D-ribosyl)imidazole + ATP + Bicarbonate -> 5-phosphoribosyl-5-carboxyaminoimidazole + ADP + H+ + Phosphate | cytosol | 6.3.4.18 | NZ_CP022413_2_1346 | -
Phosphoribosylaminoimidazole carboxylase (mutase rxn) | 5-amino-1-(5-phospho-D-ribosyl)imidazole-4-carboxylate <-> 5-phosphoribosyl-5-carboxyaminoimidazole | cytosol | 5.4.99.18 | NZ_CP022413_2_1346 | -
Aspartate carbamoyltransferase | L-Aspartate + Carbamoyl phosphate -> N-Carbamoyl-L-aspartate + H+ + Phosphate | cytosol | 2.1.3.2 | NZ_CP022413_2_1618 and NZ_CP022413_2_1619 | -
Dihydroorotase | (S)-Dihydroorotate + H2O <-> N-Carbamoyl-L-aspartate + H+ | cytosol | 3.5.2.3 | NZ_CP022413_2_2351 | -
CTP synthase (glutamine) | ATP + L-Glutamine + H2O + UTP -> ADP + CTP + L-Glutamate + 2 H+ + Phosphate | cytosol | 6.3.4.2 | NZ_CP022413_2_2701 | -
Dihydroorotic acid (menaquinone-8) | (S)-Dihydroorotate + Menaquinone 8 -> Menaquinol 8 + Orotate | cytosol | - | NZ_CP022413_2_2348 | -
Orotate phosphoribosyltransferase | Orotidine 5'-phosphate + Diphosphate <-> Orotate + 5-Phospho-alpha-D-ribose 1-diphosphate | cytosol | 2.4.2.10 | NZ_CP022413_2_2339 | -
Glutamine phosphoribosyldiphosphate amidotransferase | L-Glutamine + H2O + 5-Phospho-alpha-D-ribose 1-diphosphate -> L-Glutamate + Diphosphate + 5-Phospho-beta-D-ribosylamine | cytosol | 2.4.2.14 | NZ_CP022413_2_2700 or NZ_CP022413_2_952 | -
Phosphoribosylglycinamide synthase | ATP + Glycine + 5-Phospho-beta-D-ribosylamine <-> ADP + N1-(5-Phospho-D-ribosyl)glycinamide + H+ + Phosphate | cytosol | 6.3.4.13 | NZ_CP022413_2_2330 | -
Dihydoorotic acid dehydrogenase  irreversible | (S)-Dihydroorotate + O2 -> Hydrogen peroxide + Orotate | cytosol | 1.3.99.11 | NZ_CP022413_2_2348 and NZ_CP022413_2_2349 | -
IMP dehydrogenase | H2O + IMP + NAD+ -> H+ + NADH + Xanthosine 5'-phosphate | cytosol | 1.1.1.205 | NZ_CP022413_2_2271 or NZ_CP022413_2_775 | -
GMP synthase | ATP + L-Glutamine + H2O + Xanthosine 5'-phosphate -> AMP + L-Glutamate + GMP + 2 H+ + Diphosphate | cytosol | 6.3.5.2 | NZ_CP022413_2_176 or NZ_CP022413_2_2622 | -
Guanylate kinase  GMPdATP | DATP + GMP <-> DADP + GDP | cytosol | 2.7.4.8 | NZ_CP022413_2_1220 | -
Orotidine-5'-phosphate decarboxylase | H+ + Orotidine 5'-phosphate -> CO2 + UMP | cytosol | 4.1.1.23 | NZ_CP022413_2_2350 | -
Phosphoribosylaminoimidazolesuccinocarboxamide synthase | 5-amino-1-(5-phospho-D-ribosyl)imidazole-4-carboxylate + L-Aspartate + ATP -> (S)-2-[5-Amino-1-(5-phospho-D-ribosyl)imidazole-4-carboxamido]succinate + ADP + H+ + Phosphate | cytosol | 6.3.2.6 | NZ_CP022413_2_2418 | -

Genes: NZ_CP022413_2_2413, NZ_CP022413_2_2325, NZ_CP022413_2_949, NZ_CP022413_2_1346, NZ_CP022413_2_1618, NZ_CP022413_2_1619, NZ_CP022413_2_2701, NZ_CP022413_2_2348, NZ_CP022413_2_2349, NZ_CP022413_2_2351, NZ_CP022413_2_2331, NZ_CP022413_2_1220, NZ_CP022413_2_2700, NZ_CP022413_2_952, NZ_CP022413_2_176, NZ_CP022413_2_2622, NZ_CP022413_2_2271, NZ_CP022413_2_775, NZ_CP022413_2_2350, NZ_CP022413_2_2339, NZ_CP022413_2_2330, NZ_CP022413_2_2332, NZ_CP022413_2_2418, NZ_CP022413_2_965

Subsystem: Purine and Pyrimidine Biosynthesis